Purine metabolism in Lactobacillus sp. ASF360
Subsystem of Lactobacillus sp. ASF360 (Tjmoutinho/Lactobacillus), a genome-scale metabolic model of Lactobacillus sp. ASF360. It holds 36 reactions and 25 genes.
The model file names no subsystems; reactions are grouped by the subsystem or pathway that their identifiers have in BiGG, VMH, KEGG or MetaCyc, so a group may be only a fragment of its pathway.

1. ATP phosphohydrolase (protein-secreting) (rxn00062_c), EC 3.6.1.15, 3.6.1.3, 3.6.1.5
   H2O + ATP => ADP + Phosphate + H+  (cytosol)
   Genes: 97137_._3_._peg_._532

2. guanosine-3',5'-bis(diphosphate) 3'-diphosphohydrolase (rxn00242_c), EC 3.1.7.2
   H2O + Guanosine 3',5'-bis(diphosphate) => PPi + GDP  (cytosol)
   Genes: 97137_._3_._peg_._583

3. ATP:AMP phosphotransferase (rxn00097_c), EC 2.7.4.3
   ATP + AMP + H+ <=> 2 ADP  (cytosol)
   Genes: 97137_._3_._peg_._1294

4. 2'-Deoxyguanosine 5'-triphosphate:oxydized-thioredoxin 2'-oxidoreductase (rxn05234_c), EC 1.17.4.2
   GTP + trdrd => H2O + dGTP + trdox  (cytosol)
   Genes: 97137_._3_._peg_._103

5. ATP:deoxyguanosine 5'-phosphotransferase (rxn01444_c), EC 2.7.1.113
   ATP + Deoxyguanosine <=> ADP + H+ + dGMP  (cytosol)
   Genes: ((97137_._3_._peg_._278 or 97137_._3_._peg_._279) and (97137_._3_._peg_._278 or 97137_._3_._peg_._279)) or (97137_._3_._peg_._278 or 97137_._3_._peg_._279)

6. ATP:(d)GMP phosphotransferase (rxn01509_c), EC 2.7.4.12, 2.7.4.8
   ATP + H+ + dGMP <=> ADP + dGDP  (cytosol)
   Genes: 97137_._3_._peg_._1434 or 97137_._3_._peg_._1434

7. Adenosine ribohydrolase (rxn00927_c), EC 3.2.2.1, 3.2.2.7, 3.2.2.8
   H2O + Adenosine <=> D-Ribose + Adenine  (cytosol)
   Genes: 97137_._3_._peg_._778

8. Xanthosine ribohydrolase (rxn01545_c), EC 3.2.2.1, 3.2.2.8
   H2O + Xanthosine <=> D-Ribose + XAN  (cytosol)
   Genes: 97137_._3_._peg_._778

9. Inosine ribohydrolase (rxn01299_c), EC 3.2.2.1, 3.2.2.2, 3.2.2.8
   H2O + Inosine <=> D-Ribose + HYXN  (cytosol)
   Genes: 97137_._3_._peg_._778

10. Guanosine ribohydrolase (rxn01226_c), EC 3.2.2.1, 3.2.2.8
   H2O + Guanosine <=> D-Ribose + Guanine  (cytosol)
   Genes: 97137_._3_._peg_._778

11. GMP:diphosphate 5-phospho-alpha-D-ribosyltransferase (rxn00915_c), EC 2.4.2.22, 2.4.2.7, 2.4.2.8
   PRPP + Guanine => PPi + H+ + GMP  (cytosol)
   Genes: 97137_._3_._peg_._1567 or 97137_._3_._peg_._404

12. inosine-5'-phosphate:NADP+ oxidoreductase (aminating) (rxn00837_c), EC 1.6.6.8, 1.7.1.7
   NADPH + 2 H+ + GMP => NADP + NH3 + IMP  (cytosol)
   Genes: 97137_._3_._peg_._377

13. IMP:L-aspartate ligase (GDP-forming) (rxn00838_c), EC 6.3.4.4
   GTP + L-Aspartate + IMP => Phosphate + GDP + 2 H+ + Adenylosuccinate  (cytosol)
   Genes: 97137_._3_._peg_._378

14. N6-(1,2-dicarboxyethyl)AMP AMP-lyase (fumarate-forming) (rxn00800_c), EC 4.3.2.2
   Adenylosuccinate <=> AMP + Fumarate  (cytosol)
   Genes: 97137_._3_._peg_._379 or 97137_._3_._peg_._379

15. 1-(5'-Phosphoribosyl)-5-amino-4-(N-succinocarboxamide)-imidazole AMP-lyase (rxn03136_c), EC 4.3.2.2
   SAICAR <=> H+ + Fumarate + AICAR  (cytosol)
   Genes: 97137_._3_._peg_._379 or 97137_._3_._peg_._379

16. IMP:NAD+ oxidoreductase (rxn00834_c), EC 1.1.1.205
   H2O + NAD + IMP <=> NADH + H+ + XMP  (cytosol)
   Genes: 97137_._3_._peg_._1424

17. ATP:GMP phosphotransferase (rxn00239_c), EC 2.7.4.8
   ATP + H+ + GMP <=> ADP + GDP  (cytosol)
   Genes: 97137_._3_._peg_._1434 or 97137_._3_._peg_._1434

18. Guanine aminohydrolase (rxn01225_c), EC 3.5.4.3
   H2O + H+ + Guanine <=> NH3 + XAN  (cytosol)
   Genes: 97137_._3_._peg_._707

19. XMP:pyrophosphate phosphoribosyltransferase (rxn01544_c), EC 2.4.2.22, 2.4.2.8
   PRPP + XAN => PPi + H+ + XMP  (cytosol)
   Genes: (97137_._3_._peg_._1567 or 97137_._3_._peg_._404) or 97137_._3_._peg_._1381

20. IMP:diphosphate phospho-D-ribosyltransferase (rxn00836_c), EC 2.4.2.8
   PRPP + HYXN => PPi + H+ + IMP  (cytosol)
   Genes: 97137_._3_._peg_._1567 or 97137_._3_._peg_._404

21. AMP:diphosphate phospho-D-ribosyltransferase (rxn00139_c), EC 2.4.2.7, 2.4.2.8
   PRPP + Adenine => PPi + AMP + H+  (cytosol)
   Genes: 97137_._3_._peg_._1040

22. ADPribose ribophosphohydrolase (rxn00775_c), EC 3.6.1.-, 3.6.1.13, 3.6.1.21
   H2O + ADPribose => AMP + 2 H+ + ribose-5-phosphate  (cytosol)
   Genes: 97137_._3_._peg_._822

23. ATP:deoxyadenosine 5'-phosphotransferase (rxn01508_c), EC 2.7.1.76
   ATP + Deoxyadenosine <=> ADP + H+ + dAMP  (cytosol)
   Genes: (97137_._3_._peg_._278 or 97137_._3_._peg_._279) and (97137_._3_._peg_._278 or 97137_._3_._peg_._279)

24. ATP:dAMP phosphotransferase (rxn01127_c), EC 2.7.4.11, 2.7.4.3
   ATP + H+ + dAMP <=> ADP + dADP  (cytosol)
   Genes: 97137_._3_._peg_._1294

25. 2'-Deoxyadenosine 5'-diphosphate:oxidized-thioredoxin 2'-oxidoreductase (rxn05231_c), EC 1.17.4.1
   ADP + trdrd => H2O + dADP + trdox  (cytosol)
   Genes: 97137_._3_._peg_._483

26. ATP:GTP 3'-diphosphotransferase (rxn00303_c), EC 2.7.6.5
   ATP + GTP <=> AMP + 2 H+ + Guanosine 5'-triphosphate,3'-diphosphate  (cytosol)
   Genes: 97137_._3_._peg_._583 or (97137_._3_._peg_._1113 or 97137_._3_._peg_._1694)

27. ATP diphosphate-lyase (cyclizing; 3',5'-cyclic-AMP-forming) (rxn00065_c), EC 4.6.1.1
   ATP => PPi + H+ + cAMP  (cytosol)
   Genes: 97137_._3_._peg_._1114 or 97137_._3_._peg_._1114

28. 2',3'-Cyclic AMP 3'-nucleotidohydrolase (rxn02521_c), EC 3.1.4.16
   H2O + 2',3'-Cyclic AMP => H+ + 3'-AMP  (cytosol)
   Genes: 97137_._3_._peg_._748

29. 2',3'-Cyclic GMP 3'-nucleotidohydrolase (rxn03483_c), EC 3.1.4.16
   H2O + 2',3'-Cyclic GMP => H+ + Gp  (cytosol)
   Genes: 97137_._3_._peg_._748

30. ATP:adenosine 5'-phosphotransferase (rxn00134_c), EC 2.7.1.20, 2.7.1.74
   ATP + Adenosine <=> ADP + AMP + H+  (cytosol)
   Genes: 97137_._3_._peg_._1523

31. 2'-Deoxyguanosine 5'-diphosphate:oxidized-thioredoxin 2'-oxidoreductase (rxn05233_c), EC 1.17.4.1
   GDP + trdrd => H2O + dGDP + trdox  (cytosol)
   Genes: 97137_._3_._peg_._483

32. 5-Hydroxyisourate amidohydrolase (rxn04453_c), EC 3.5.2.17
   H2O + 5-Hydroxyisourate => H+ + 5-Hydroxy-2-oxo-4-ureido-2,5-dihydro-1H-imidazole-5-carboxylate  (cytosol)
   Genes: 97137_._3_._peg_._1456

33. rxn04457 (rxn04457_c)
   5-Hydroxy-2-oxo-4-ureido-2,5-dihydro-1H-imidazole-5-carboxylate => CO2 + (R)-Allantoin  (cytosol)

34. Deoxyadenosine aminohydrolase (rxn01858_c), EC 3.5.4.4
   H2O + H+ + Deoxyadenosine => NH3 + Deoxyinosine  (cytosol)
   Genes: 97137_._3_._peg_._707

35. Adenosine aminohydrolase (rxn01137_c), EC 3.5.4.4
   H2O + H+ + Adenosine => NH3 + Inosine  (cytosol)
   Genes: 97137_._3_._peg_._707

36. 2'-Deoxyadenosine 5'-triphosphate:oxydized-thioredoxin 2'-oxidoreductase (rxn05232_c), EC 1.17.4.2
   ATP + trdrd => H2O + dATP + trdox  (cytosol)
   Genes: 97137_._3_._peg_._103